A KEGG organism pathway
Organism: Methanosarcina sp. 795 (Prokaryotes > Archaea > Methanobacteriota > Methanosarcina)
The steps and any description are KEGG's general ones. This genome's genes are matched to them by orthology.
Only part of this genome's gene assignments is listed here.

Reactions:
  L-Tyrosine => L-Tyrosyl-tRNA(Tyr). ATP + L-Tyrosine + tRNA(Tyr) <=> AMP + Diphosphate + L-Tyrosyl-tRNA(Tyr) (R02918, EC 6.1.1.1). Catalysed by tyrosyl-tRNA synthetase: AAY43_00290.
  L-Alanine => L-Alanyl-tRNA. ATP + L-Alanine + tRNA(Ala) <=> AMP + Diphosphate + L-Alanyl-tRNA (R03038, EC 6.1.1.7). Catalysed by alanyl-tRNA synthetase: alaS (AAY43_03850).
  L-Aspartate => L-Aspartyl-tRNA(Asn). ATP + L-Aspartate + tRNA(Asn) <=> AMP + Diphosphate + L-Aspartyl-tRNA(Asn) (R03647, EC 6.1.1.23). Catalysed by nondiscriminating aspartyl-tRNA synthetase: aspC (AAY43_09770).
  L-Asparaginyl-tRNA(Asn) => L-Aspartyl-tRNA(Asn). L-Asparaginyl-tRNA(Asn) + L-Glutamate + Orthophosphate + ADP <=> L-Aspartyl-tRNA(Asn) + L-Glutamine + ATP + H2O (R04212, EC 6.3.5.6). Catalysed by aspartyl-tRNA(Asn)/glutamyl-tRNA(Gln) amidotransferase subunit A: gatA (AAY43_02115).
  Glutaminyl-tRNA => L-Glutamyl-tRNA(Gln). Glutaminyl-tRNA + L-Glutamate + Orthophosphate + ADP <=> L-Glutamyl-tRNA(Gln) + L-Glutamine + ATP + H2O (R03905, EC 6.3.5.7). Catalysed by aspartyl-tRNA(Asn)/glutamyl-tRNA(Gln) amidotransferase subunit A: gatA.
  L-Leucine => L-Leucyl-tRNA. ATP + L-Leucine + tRNA(Leu) <=> AMP + Diphosphate + L-Leucyl-tRNA (R03657, EC 6.1.1.4). Catalysed by leucyl-tRNA synthetase: leuS (AAY43_06980).
  L-Phenylalanine => L-Phenylalanyl-tRNA(Phe). ATP + L-Phenylalanine + tRNA(Phe) <=> AMP + Diphosphate + L-Phenylalanyl-tRNA(Phe) (R03660, EC 6.1.1.20). Catalysed by phenylalanyl-tRNA synthetase alpha chain: AAY43_03795; phenylalanyl-tRNA synthetase beta chain: pheT (AAY43_09570).
  L-Tryptophan => L-Tryptophanyl-tRNA(Trp). ATP + L-Tryptophan + tRNA(Trp) <=> AMP + Diphosphate + L-Tryptophanyl-tRNA(Trp) (R03664, EC 6.1.1.2). Catalysed by tryptophanyl-tRNA synthetase: AAY43_03800.
  L-Valine => L-Valyl-tRNA(Val). ATP + L-Valine + tRNA(Val) <=> AMP + Diphosphate + L-Valyl-tRNA(Val) (R03665, EC 6.1.1.9). Catalysed by valyl-tRNA synthetase: AAY43_06840.
  L-Aspartate => L-Aspartyl-tRNA(Asp). tRNA(Asp) + L-Aspartate + ATP <=> L-Aspartyl-tRNA(Asp) + Diphosphate + AMP (R05577, EC 6.1.1.23). Catalysed by nondiscriminating aspartyl-tRNA synthetase: aspC.
  L-Glutamate => L-Glutamyl-tRNA(Glu). tRNA(Glu) + L-Glutamate + ATP <=> L-Glutamyl-tRNA(Glu) + Diphosphate + AMP (R05578, EC 6.1.1.17). Catalysed by glutamyl-tRNA synthetase: gltX (AAY43_04565).
  L-Pyrrolysine => L-Pyrrolysyl-tRNA(Pyl). ATP + L-Pyrrolysine + tRNA(Pyl) <=> AMP + Diphosphate + L-Pyrrolysyl-tRNA(Pyl) (R08578, EC 6.1.1.26). Catalysed by pyrrolysyl-tRNA synthetase: pylS (AAY43_03715).

Other genes on the map:
  AAY43_04015: tRNA-Asp [K14221]

Name of this pathway: Aminoacyl-tRNA biosynthesis - Methanosarcina sp. 795
KEGG pathway metw00970
Class: Genetic Information Processing > Translation
